One subsystem of Path2Models BMID000000141790, a genome-scale metabolic model of Halomicrobium mukohataei (strain ATCC 700874 / DSM 12286 / JCM 9738 / NCIMB 13541): 9 reactions and 6 genes.
The model assigns no subsystems; reactions are grouped by the KEGG pathway of their KEGG reaction, so a group may be only a fragment of its pathway. Arrows are two-way because the pipeline did not curate directions.

1. R07899, EC 2.3.1.16
   CoA + OPC4-3-ketoacyl-CoA <-> acetyl-CoA(4-) + jasmonoyl-CoA  (intracellular)
   Genes: HMUK_RS03510 or MetaCyc_GCKD_754_MONOMER
   KEGG R07899

2. R07895, EC 2.3.1.16
   CoA + OPC6-3-ketoacyl-CoA <-> acetyl-CoA(4-) + OPC4-CoA  (intracellular)
   Genes: HMUK_RS03510 or MetaCyc_GCKD_754_MONOMER
   KEGG R07895

3. R07891, EC 2.3.1.16
   CoA + OPC8-3-ketoacyl-CoA <-> acetyl-CoA(4-) + OPC6-CoA  (intracellular)
   Genes: HMUK_RS03510 or MetaCyc_GCKD_754_MONOMER
   KEGG R07891

4. R07890, EC 1.1.1.211, 1.1.1.35
   H(+) + NADH(2-) + OPC8-3-ketoacyl-CoA <-> OPC8-3-hydroxyacyl-CoA + NAD(+)  (intracellular)
   Genes: MetaCyc_GCKD_2107_MONOMER or MetaCyc_GCKD_2732_MONOMER
   KEGG R07890

5. R07889, EC 4.2.1.17, 4.2.1.74
   H2O + OPC8-trans-2-enoyl-CoA <-> OPC8-3-hydroxyacyl-CoA  (intracellular)
   Genes: MetaCyc_GCKD_1183_MONOMER or MetaCyc_GCKD_2588_MONOMER
   KEGG R07889

6. R07894, EC 1.1.1.211, 1.1.1.35
   H(+) + NADH(2-) + OPC6-3-ketoacyl-CoA <-> OPC6-3-hydroxyacyl-CoA + NAD(+)  (intracellular)
   Genes: MetaCyc_GCKD_2107_MONOMER or MetaCyc_GCKD_2732_MONOMER
   KEGG R07894

7. R07893, EC 4.2.1.17, 4.2.1.74
   H2O + OPC6-trans-2-enoyl-CoA <-> OPC6-3-hydroxyacyl-CoA  (intracellular)
   Genes: MetaCyc_GCKD_1183_MONOMER or MetaCyc_GCKD_2588_MONOMER
   KEGG R07893

8. R07898, EC 1.1.1.211, 1.1.1.35
   H(+) + NADH(2-) + OPC4-3-ketoacyl-CoA <-> OPC4-3-hydroxyacyl-CoA + NAD(+)  (intracellular)
   Genes: MetaCyc_GCKD_2107_MONOMER or MetaCyc_GCKD_2732_MONOMER
   KEGG R07898

9. R07897, EC 4.2.1.17, 4.2.1.74
   H2O + OPC4-trans-2-enoyl-CoA <-> OPC4-3-hydroxyacyl-CoA  (intracellular)
   Genes: MetaCyc_GCKD_1183_MONOMER or MetaCyc_GCKD_2588_MONOMER
   KEGG R07897

Genes: HMUK_RS03510, MetaCyc_GCKD_754_MONOMER, MetaCyc_GCKD_2107_MONOMER, MetaCyc_GCKD_2732_MONOMER, MetaCyc_GCKD_1183_MONOMER, MetaCyc_GCKD_2588_MONOMER

Subsystem: alpha-Linolenic acid metabolism